Pathway: Ribosome - Aureimonas sp. AU20
KEGG pathway aua03010
Organism: Aureimonas sp. AU20 (Prokaryotes > Bacteria > Alphaproteobacteria > Aureimonas)
The steps and any description are KEGG's general ones. This genome's genes are matched to them by orthology.
Class: Genetic Information Processing > Translation

Genes:
  M673_24170: 16S ribosomal RNA [K01977]
  M673_24145: 23S ribosomal RNA [K01980]
  M673_24140: 5S ribosomal RNA [K01985]
  M673_01790: 30S ribosomal protein S1 [K02945]
  M673_11115: 30S ribosomal protein S2 [K02967]
  M673_13625: 30S ribosomal protein S3 [K02982]
  M673_10450: 30S ribosomal protein S4 [K02986]
  M673_13565: 30S ribosomal protein S5 [K02988]
  M673_13075: 30S ribosomal protein S6 [K02990]
  M673_13675: 30S ribosomal protein S7 [K02992]
  M673_13585: 30S ribosomal protein S8 [K02994]
  M673_13895: 30S ribosomal protein S9 [K02996]
  rpsJ (M673_13660): 30S ribosomal protein S10 [K02946]
  M673_13535: 30S ribosomal protein S11 [K02948]
  M673_13680: 30S ribosomal protein S12 [K02950]
  M673_13540: 30S ribosomal protein S13 [K02952]
  M673_13590: 30S ribosomal protein S14 [K02954]
  M673_00345: 30S ribosomal protein S15 [K02956]
  M673_04795: 30S ribosomal protein S16 [K02959]
  M673_13610: 30S ribosomal protein S17 [K02961]
  M673_13080: 30S ribosomal protein S18 [K02963]
  M673_13635: 30S ribosomal protein S19 [K02965]
  M673_17430: 30S ribosomal protein S20 [K02968]
  M673_07425: 30S ribosomal protein S21 [K02970]
  M673_17710: 30S ribosomal protein S21 [K02970]
  M673_13705: 50S ribosomal protein L1 [K02863]
  rplB (M673_13640): 50S ribosomal protein L2 [K02886]
  M673_13655: 50S ribosomal protein L3 [K02906]
  M673_13650: 50S ribosomal protein L4 [K02926]
  M673_13595: 50S ribosomal protein L5 [K02931]
  M673_13580: 50S ribosomal protein L6 [K02933]
  M673_13090: hypothetical protein [K02939]
  M673_13700: 50S ribosomal protein L10 [K02864]
  M673_13710: 50S ribosomal protein L11 [K02867]
  M673_13695: 50S ribosomal protein L7 [K02935]
  M673_13890: 50S ribosomal protein L13 [K02871]
  M673_13605: 50S ribosomal protein L14 [K02874]
  M673_13555: 50S ribosomal protein L15 [K02876]
  M673_13620: 50S ribosomal protein L16 [K02878]
  M673_13525: 50S ribosomal protein L17 [K02879]
  M673_13575: 50S ribosomal protein L18 [K02881]
  M673_01475: 50S ribosomal protein L19 [K02884]
  rplT (M673_03345): 50S ribosomal protein L20 [K02887]
  M673_01280: hypothetical protein [K02888]
  M673_13630: 50S ribosomal protein L22 [K02890]
  M673_13645: 50S ribosomal protein L23 [K02892]
  M673_13600: 50S ribosomal protein L24 [K02895]
  M673_08470: hypothetical protein [K02897]
  M673_01285: 50S ribosomal protein L27 [K02899]
  M673_16635: 50S ribosomal protein L28 [K02902]
  M673_13615: 50S ribosomal protein L29 [K02904]
  M673_13560: 50S ribosomal protein L30 [K02907]
  M673_16010: 50S ribosomal protein L31 [K02909]
  M673_05575: 50S ribosomal protein L32 [K02911]
  M673_11675: 50S ribosomal protein L33 [K02913]
  M673_06165: 50S ribosomal protein L34 [K02914]
  M673_03350: 50S ribosomal protein L35 [K02916]
  M673_16070: 50S ribosomal protein L36 [K02919]
